Cardiolipin Biosynthesis CL(10:0/14:1(11Z)/18:1(9Z)/28:1(9Z)) (PW004425)

Organism: Saccharomyces cerevisiae S288C
Source: YMDB

Proteins
Probable 1-acyl-sn-glycerol-3-phosphate acyltransferase (SLC1, YDL052C, P33333); Glycerol-3-phosphate O-acyltransferase 1 (GPT1, YBL011W, P32784); Glycerol-3-phosphate O-acyltransferase 2 (GPT2, YKR067W, P36148); Lysophospholipid acyltransferase (ALE1, YOR175C, Q08548); CDP-diacylglycerol--glycerol-3-phosphate 3-phosphatidyltransferase (PGS1, YCL004W, P25578); Phosphatidate cytidylyltransferase (CDS1, YBR029C, P38221); Cardiolipin synthase (CRD1, YDL142C, Q07560); Lipase 5 (TGL5, YOR081C, Q12043); Lipase 4 (TGL4, YKR089C, P36165); Phosphatidylglycerophosphatase GEP4, mitochondrial (GEP4, YHR100C, P38812); Taz1p (N1NWI7); Cld1p (N1P9W4); Mitochondrial distribution and morphology protein 35 (MDM35, YKL053C-A, O60200); Mitochondrial distribution and morphology protein 10 (MDM10, YAL010C, P18409); Maintenance of mitochondrial morphology protein 1 (MMM1, YLL006W, P41800); Mitochondrial distribution and morphology protein 34 (MDM34, YGL219C, P53083); Phosphatidate cytidylyltransferase, mitochondrial (TAM41, YGR046W, P53230); Protein UPS1, mitochondrial (UPS1, YLR193C, Q05776); Lysophosphatidic acid:oleoyl-CoA acyltransferase 1 (LOA1, YPR139C, Q06508); Mitochondrial distribution and morphology protein 12 (MDM12, YOL009C, Q92328)

Metabolites
Coenzyme A; Glycerol 3-phosphate; Pyrophosphate; LPA(16:0/0:0); Cytidine triphosphate; Palmityl-CoA; Dihydroxyacetone phosphate; Cytidine monophosphate; NADPH; NADP; hexadec-2-enoyl-CoA; palmitoyl-CoA; hydron; water; phosphate; PA(16:0/16:1(9Z)); CL(10:0/14:1(11Z)/18:1(9Z)/28:1(9Z)); 1-MLCL(0:0/16:0/16:0/16:0); 2-MLCL(16:0/16:0/16:0/0:0); CDP-DG(10:0/14:1(11Z)); CDP-DG(18:1(9Z)/28:1(9Z)); PA(10:0/14:1(11Z)); PGP(16:0/16:0); PG(16:0/16:0); Glycerone phosphate

Reactions of these enzymes among the pathway's metabolites
1. PA(10:0/14:1(11Z)) + Hydrogen Ion + Cytidine triphosphate => Pyrophosphate + CDP-DG(10:0/14:1(11Z)); enzyme: Phosphatidate cytidylyltransferase (CDS1), Phosphatidate cytidylyltransferase, mitochondrial (TAM41)
2. CDP-DG(10:0/14:1(11Z)) + Glycerol 3-phosphate => PGP(16:0/16:0) + Hydrogen Ion + Cytidine monophosphate; enzyme: CDP-diacylglycerol--glycerol-3-phosphate 3-phosphatidyltransferase (PGS1)
3. PGP(16:0/16:0) + water => phosphate + PG(16:0/16:0); enzyme: Phosphatidylglycerophosphatase GEP4, mitochondrial (GEP4)
4. PG(16:0/16:0) + CDP-DG(18:1(9Z)/28:1(9Z)) => Cytidine monophosphate + Hydrogen Ion + CL(10:0/14:1(11Z)/18:1(9Z)/28:1(9Z)); enzyme: Cardiolipin synthase (CRD1)
5. CL(10:0/14:1(11Z)/18:1(9Z)/28:1(9Z)) => 1-MLCL(0:0/16:0/16:0/16:0); enzyme: Cld1p (N1P9W4)
6. 2-MLCL(16:0/16:0/16:0/0:0) => CL(10:0/14:1(11Z)/18:1(9Z)/28:1(9Z)); enzyme: Taz1p (N1NWI7)